A KEGG organism pathway
Organism: Trueperella pyogenes TP8 (Prokaryotes > Bacteria > Actinomycetota > Trueperella)
Derived from the reference map by orthology, which does not show that the pathway is active here.

Reactions
- L-Aspartate => 4-Phospho-L-aspartate. ATP + L-Aspartate <=> ADP + 4-Phospho-L-aspartate (R00480, EC 2.7.2.4). Catalysed by aspartate kinase: X956_01235.
- Pyruvate + L-Aspartate 4-semialdehyde => (2S,4S)-4-Hydroxy-2,3,4,5-tetrahydrodipicolinate. L-Aspartate 4-semialdehyde + Pyruvate <=> (2S,4S)-4-Hydroxy-2,3,4,5-tetrahydrodipicolinate + H2O (R10147, EC 4.3.3.7). Catalysed by 4-hydroxy-tetrahydrodipicolinate synthase: X956_06825, X956_08165.
- (2S,4S)-4-Hydroxy-2,3,4,5-tetrahydrodipicolinate => 2,3,4,5-Tetrahydrodipicolinate. 2,3,4,5-Tetrahydrodipicolinate + NAD+ + H2O <=> (2S,4S)-4-Hydroxy-2,3,4,5-tetrahydrodipicolinate + NADH + H+ (R04198, EC 1.17.1.8). Catalysed by 4-hydroxy-tetrahydrodipicolinate reductase: X956_06850.
- (2S,4S)-4-Hydroxy-2,3,4,5-tetrahydrodipicolinate => 2,3,4,5-Tetrahydrodipicolinate. 2,3,4,5-Tetrahydrodipicolinate + NADP+ + H2O <=> (2S,4S)-4-Hydroxy-2,3,4,5-tetrahydrodipicolinate + NADPH + H+ (R04199, EC 1.17.1.8). Catalysed by 4-hydroxy-tetrahydrodipicolinate reductase: X956_06850.

Other genes on the map
- X956_01240: aspartate-semialdehyde dehydrogenase [K00133; EC 1.2.1.11]

This pathway is Monobactam biosynthesis - Trueperella pyogenes TP8.
KEGG pathway tpyo00261
Class: Metabolism > Biosynthesis of other secondary metabolites
